Lactobacillus plantarum strain PS128 (Tjmoutinho/Lactobacillus): Reactions with no subsystem (part 2 of 2)
Organism: Lactiplantibacillus plantarum
286 reactions and 248 genes.

143. 14-methyl-3-oxo-hexa-decanoyl-ACP:NADP+ oxidoreductase, EC 1.1.1.0
   NADPH + H+ + 14-methyl-3-oxo-hexa-decanoyl-ACP -> NADP + 14-methyl-3-hydroxy-hexa-decanoyl-ACP  (cytosol)

144. 14-methyl-3-hydroxy-hexa-decanoyl-ACP hydro-lyase, EC 4.2.1.0
   14-methyl-3-hydroxy-hexa-decanoyl-ACP -> H2O + 14-methyl-trans-hexa-dec-2-enoyl-ACP  (cytosol)

145. 14-methyl-trans-hexa-dec-2-enoyl-ACP:NAD+ oxidoreductase (A-specific), EC 1.3.1.0
   NADH + H+ + 14-methyl-trans-hexa-dec-2-enoyl-ACP -> NAD + 14-methyl-hexa-decanoyl-ACP  (cytosol)
   Genes: 1590_._148_._peg_._603

146. DNA replication
   -> DNA replication  (cytosol)
   Genes: 1590_._148_._peg_._1056 and 1590_._148_._peg_._1447 and 1590_._148_._peg_._1453 and 1590_._148_._peg_._2016 and 1590_._148_._peg_._2018 and 1590_._148_._peg_._2019 and 1590_._148_._peg_._2022 and 1590_._148_._peg_._2023 and 1590_._148_._peg_._227 and 1590_._148_._peg_._417 and 1590_._148_._peg_._424 and 1590_._148_._peg_._425 and 1590_._148_._peg_._434 and 1590_._148_._peg_._459 and 1590_._148_._peg_._466 and 1590_._148_._peg_._467 and 1590_._148_._peg_._643 and 1590_._148_._peg_._658 and 1590_._148_._peg_._749

147. ATP:guanidinoethyyl-methyl-phosphate phosphotransferase, EC 2.7.3.7
   ATP + Guanidinoethyl methyl phosphate <-> ADP + H+ + N'-Phosphoguanidinoethyl methyl phosphate  (cytosol)
   Genes: 1590_._148_._peg_._1316

148. ATP:D-ribose-5-phosphate 1-phosphotransferase, EC 2.7.1.18
   ATP + H+ + ribose-5-phosphate <-> ADP + Ribose 1,5-bisphosphate  (cytosol)
   Genes: 1590_._148_._peg_._2461

149. isopentadecanoyl-lipoteichoic acid synthesis (n=24), linked, glucose substituted, EC 2.4.1.52
   24 UDP-glucose + Isopentadecanoyllipoteichoic acid (n=24), linked, unsubstituted <-> 24 UDP + Isopentadecanoyllipoteichoic acid (n=24), linked, glucose substituted  (cytosol)
   Genes: 1590_._148_._peg_._918 or 1590_._148_._peg_._919 or 1590_._148_._peg_._920 or 1590_._148_._peg_._926

150. isohexadecanoyl-phosphatidate cytidylyltransferase, EC 2.7.7.41
   CTP + 1,2-diisohexadecanoyl-sn-glycerol 3-phosphate <-> PPi + H+ + CDP-1,2-diisohexadecanoylglycerol  (cytosol)
   Genes: 1590_._148_._peg_._296

151. rxn03463, EC 2.4.99.8
   CMP-N-acetylneuraminate + GT1a <-> CMP + H+ + GQ1  (cytosol)
   Genes: 1590_._148_._peg_._670

152. Acylneuraminyl hydrolase, EC 3.2.1.18
   Neu5Ac + GT1b <-> H2O + GQ1  (cytosol)
   Genes: 1590_._148_._peg_._2076

153. Lactose galactohydrolase, EC 3.2.1.108, 3.2.1.23
   H2O + LACT <-> D-Glucose + Galactose  (cytosol)
   Genes: 1590_._148_._peg_._2200 or 1590_._148_._peg_._2213 or 1590_._148_._peg_._2199 or 1590_._148_._peg_._2213

154. Maltodextrin glucosidase (maltopentaose)
   H2O + Maltopentaose <-> D-Glucose + Maltotetraose  (cytosol)
   Genes: 1590_._148_._peg_._1852 or 1590_._148_._peg_._1855 or 1590_._148_._peg_._1870 or 1590_._148_._peg_._2078

155. D-Glucose-1-phosphate:D-glucose-1-phosphate 6-phosphotransferase, EC 2.7.1.41
   2 H+ + 2 Glucose-1-phosphate <-> D-Glucose + D-glucose-1,6-biphosphate  (cytosol)
   Genes: 1590_._148_._peg_._1800

156. Maltodextrin glucosidase (maltohexaose)
   H2O + Maltohexaose <-> D-Glucose + Maltopentaose  (cytosol)
   Genes: 1590_._148_._peg_._1852 or 1590_._148_._peg_._1855 or 1590_._148_._peg_._1870 or 1590_._148_._peg_._2078

157. Maltodextrin glucosidase (maltotetraose)
   H2O + Maltotetraose <-> D-Glucose + Amylotriose  (cytosol)
   Genes: 1590_._148_._peg_._1852 or 1590_._148_._peg_._1855 or 1590_._148_._peg_._1870 or 1590_._148_._peg_._2078

158. D-glucose aldose-ketose-isomerase, EC 5.3.1.5
   D-Glucose <-> D-Fructose  (cytosol)
   Genes: 1590_._148_._peg_._2559

159. ATP:D-fructose 6-phosphotransferase, EC 2.7.1.1, 2.7.1.4
   ATP + D-Fructose <-> ADP + H+ + D-fructose-6-phosphate  (cytosol)
   Genes: 1590_._148_._peg_._1860 or 1590_._148_._peg_._2069 or 1590_._148_._peg_._3166

160. ITP:D-fructose-6-phosphate 1-phosphotransferase, EC 2.7.1.11
   ITP + D-fructose-6-phosphate <-> H+ + IDP + D-fructose-1,6-bisphosphate  (cytosol)
   Genes: 1590_._148_._peg_._1170 or 1590_._148_._peg_._903

161. UTP:D-fructose-6-phosphate 1-phosphotransferase, EC 2.7.1.11
   UTP + D-fructose-6-phosphate <-> UDP + H+ + D-fructose-1,6-bisphosphate  (cytosol)
   Genes: 1590_._148_._peg_._1170 or 1590_._148_._peg_._903

162. ADP:D-fructose-6-phosphate 1-phosphotransferase, EC 2.7.1.146
   ADP + D-fructose-6-phosphate <-> AMP + 2 H+ + D-fructose-1,6-bisphosphate  (cytosol)
   Genes: 1590_._148_._peg_._2047 or 1590_._148_._peg_._2348

163. CTP:D-fructose-6-phosphate 1-phosphotransferase, EC 2.7.1.11
   CTP + D-fructose-6-phosphate <-> H+ + CDP + D-fructose-1,6-bisphosphate  (cytosol)
   Genes: 1590_._148_._peg_._1170 or 1590_._148_._peg_._903

164. D-Mannitol-1-phosphate:NAD+ 5-oxidoreductase, EC 1.1.1.17
   NAD + D-mannitol-1-phosphate <-> NADH + H+ + D-fructose-6-phosphate  (cytosol)
   Genes: 1590_._148_._peg_._1817 or 1590_._148_._peg_._1817

165. D-mannose-6-phosphate aldose-ketose-isomerase, EC 5.3.1.8
   D-mannose-6-phosphate <-> D-fructose-6-phosphate  (cytosol)
   Genes: 1590_._148_._peg_._2464

166. D-glucose-6-phosphate aldose-ketose-isomerase, EC 5.3.1.9
   D-glucose-6-phosphate <-> D-fructose-6-phosphate  (cytosol)
   Genes: 1590_._148_._peg_._2559

167. Maltodextrin glucosidase (maltoheptaose)
   H2O + Maltoheptaose <-> D-Glucose + Maltohexaose  (cytosol)
   Genes: 1590_._148_._peg_._1852 or 1590_._148_._peg_._1855 or 1590_._148_._peg_._1870 or 1590_._148_._peg_._2078

168. beta-glucosidase (methyl-alpha-D-glucoside), EC 3.2.1.21
   H2O + alpha-Methyl-D-glucoside <-> D-Glucose + Methanol  (cytosol)
   Genes: 1590_._148_._peg_._2076

169. beta-glucosidase, EC 3.2.1.21
   H2O + beta-Methylglucoside <-> D-Glucose + Methanol  (cytosol)
   Genes: 1590_._148_._peg_._2076

170. Gal-beta1->3GalNAc-beta1->4Gal-beta1->4Glc-beta1->1'Cer galactohydrolase, EC 3.2.1.23
   H2O + GA1 <-> Galactose + GA2  (cytosol)
   Genes: 1590_._148_._peg_._2213

171. rxn06752, EC 3.2.1.18
   H2O + GM2 <-> Neu5Ac + GA2  (cytosol)
   Genes: 1590_._148_._peg_._2076

172. rxn06394, EC 3.2.1.18
   Neu5Ac + LacCer <-> H2O + GM3  (cytosol)
   Genes: 1590_._148_._peg_._2076

173. rxn03467, EC 3.2.1.18
   H2O + GT1b <-> Neu5Ac + GD1b  (cytosol)
   Genes: 1590_._148_._peg_._2076

174. rxn06760, EC 3.2.1.18
   Neu5Ac + GM1 <-> H2O + GD1a  (cytosol)
   Genes: 1590_._148_._peg_._2076

175. rxn03185, EC 2.4.99.8
   CMP-N-acetylneuraminate + GD1a <-> CMP + H+ + GT1b  (cytosol)
   Genes: 1590_._148_._peg_._670

176. rxn06759, EC 2.4.99.8
   CMP-N-acetylneuraminate + GM1 <-> CMP + H+ + GD1b  (cytosol)
   Genes: 1590_._148_._peg_._670

177. ATP:nucleoside-phosphate phosphotransferase, EC 2.7.4.4
   ATP + Nucleoside phosphate <-> ADP + NDP  (cytosol)
   Genes: 1590_._148_._peg_._661

178. myristoyl-lipoteichoic acid synthesis (n=24), unlinked, D-alanine substituted
   24 ATP + 24 D-Alanine + Myristoyllipoteichoic acid (n=24), linked, unsubstituted -> 24 PPi + 24 AMP + 50 H+ + Myristoyllipoteichoic acid (n=24), linked, D-alanine substituted  (cytosol)
   Genes: 1590_._148_._peg_._326

179. L-Serine hydro-lyase (adding homocysteine), EC 4.2.1.22
   L-Serine + Homocysteine <-> H2O + Cystathionine  (cytosol)
   Genes: 1590_._148_._peg_._1797 or 1590_._148_._peg_._1797

180. CDP-diacylglycerol synthetase (n-C14:1), EC 2.7.7.41
   CTP + 1,2-ditetradec-7-enoyl-sn-glycerol 3-phosphate <-> PPi + H+ + CDP-1,2-ditetradec-7-enoylglycerol  (cytosol)
   Genes: 1590_._148_._peg_._296

181. NADH dehydrogenase (menaquinone-8 & 0 protons), EC 1.6.5.3
   NADH + H+ + Menaquinone 8 -> NAD + Menaquinol 8  (cytosol)
   Genes: 1590_._148_._peg_._1743

182. quinone reductase, EC 1.6.5.2, 1.6.5.3
   NADH + H+ + 2-Demethylmenaquinone 8 <-> NAD + 2-Demethylmenaquinol 8  (cytosol)
   Genes: 1590_._148_._peg_._1743

183. rxn02687, EC 1.1.1.379, 1.2.1.-
   NAD + (R)-Mandelate <-> NADH + H+ + Benzoylformate  (cytosol)
   Genes: 1590_._148_._peg_._2615

184. ATP:sedoheptulose 1-phosphotransferase, EC 2.7.1.3
   ATP + Volemulose <-> ADP + Sedoheptulose 1-phosphate  (cytosol)
   Genes: 1590_._148_._peg_._1260

185. reduced-riboflavin:NAD+ oxidoreductase, EC 1.5.1.30, 1.5.1.41
   NADH + 2 H+ + Riboflavin <-> NAD + Reduced riboflavin  (cytosol)
   Genes: 1590_._148_._peg_._673

186. 2-Acetolactate carboxy-lyase, EC 4.1.1.5
   H+ + ALCTT -> CO2 + ACTN  (cytosol)
   Genes: 1590_._148_._peg_._316

187. NAD kinase (dTTP), EC 2.7.1.23
   NAD + TTP <-> NADP + H+ + dTDP  (cytosol)
   Genes: 1590_._148_._peg_._152

188. methionyl aminopeptidase
   H2O + gly-pro-L -> Glycine + L-Proline  (cytosol)
   Genes: 1590_._148_._peg_._1796 or 1590_._148_._peg_._677

189. isotetradecanoyl-phosphatidate cytidylyltransferase, EC 2.7.7.41
   CTP + 1,2-diisotetradecanoyl-sn-glycerol 3-phosphate <-> PPi + H+ + CDP-1,2-diisotetradecanoylglycerol  (cytosol)
   Genes: 1590_._148_._peg_._296

190. lactate oxidation, EC 1.1.2.3
   L-Lactate + Ubiquinone-8 -> Pyruvate + Ubiquinol-8  (cytosol)
   Genes: 1590_._148_._peg_._1097 or 1590_._148_._peg_._1548 or 1590_._148_._peg_._1701 or 1590_._148_._peg_._2434 or 1590_._148_._peg_._970

191. 2-Acetolactate pyruvate-lyase (carboxylating), EC 2.2.1.6
   TPP + ALCTT <-> Pyruvate + 2-Hydroxyethyl-ThPP  (cytosol)
   Genes: 1590_._148_._peg_._1176

192. Biuret amidohydrolase, EC 3.5.1.84
   H2O + H+ + Biuret <-> CO2 + NH3 + Urea  (cytosol)
   Genes: 1590_._148_._peg_._205 or 1590_._148_._peg_._2913

193. D-ribose aldose-ketose-isomerase, EC 5.3.1.20
   D-Ribose <-> D-Ribulose  (cytosol)
   Genes: 1590_._148_._peg_._624

194. isopentadecanoyl-lipoteichoic acid synthesis (n=24), unlinked, D-alanine substituted
   24 ATP + 24 D-Alanine + Isopentadecanoyllipoteichoic acid (n=24), linked, unsubstituted -> 24 PPi + 24 AMP + 48 H+ + Isopentadecanoyllipoteichoic acid (n=24), linked, D-alanine substituted  (cytosol)
   Genes: 1590_._148_._peg_._326

195. 14-methyl-trans-pentadec-2-enoyl-ACP:NAD+ oxidoreductase (A-specific), EC 1.3.1.0
   NADH + H+ + 14-methyl-trans-pentadec-2-enoyl-ACP -> NAD + 14-methyl-pentadecanoyl-ACP  (cytosol)
   Genes: 1590_._148_._peg_._603

196. Undecaprenyl-diphospho-N-acetylmuramoyl-(N-acetylglucosamine)-, EC 6.3.1.2
   ATP + NH3 + Undecaprenyl-diphospho-N-acetylmuramoyl-(N-acetylglucosamine)-L-alanyl-D-glutamyl-L-lysyl-D-alanyl-D-alanine -> ADP + Phosphate + H+ + Undecaprenyl-diphospho-N-acetylmuramoyl-(N-acetylglucosamine)-L-alanyl-D-glutaminyl-L-lysyl-D-alanyl-D-alanine  (cytosol)
   Genes: 1590_._148_._peg_._689

197. 10-methyl-trans-undec-2-enoyl-ACP:NAD+ oxidoreductase (A-specific), EC 1.3.1.0
   NADH + H+ + 10-methyl-trans-undec-2-enoyl-ACP -> NAD + 10-methyl-undecanoyl-ACP  (cytosol)
   Genes: 1590_._148_._peg_._603

198. 10-methyl-undecanoyl-ACP:malonyl-[acyl-carrier-protein] C-acyltransferase (decarboxylating), EC 2.3.1.0
   Malonyl-acyl-carrierprotein- + 10-methyl-undecanoyl-ACP -> CO2 + ACP + 12-methyl-3-oxo-tridecanoyl-ACP  (cytosol)
   Genes: (1590_._148_._peg_._1493 or 1590_._148_._peg_._613) and 1590_._148_._peg_._609

199. 6-methyl-trans-hept-2-enoyl-ACP:NAD+ oxidoreductase (A-specific), EC 1.3.1.0
   NADH + H+ + 6-methyl-trans-hept-2-enoyl-ACP -> NAD + 6-methyl-heptanoyl-ACP  (cytosol)
   Genes: 1590_._148_._peg_._603

200. 6-methyl-heptanoyl-ACP:malonyl-[acyl-carrier-protein] C-acyltransferase (decarboxylating), EC 2.3.1.0
   Malonyl-acyl-carrierprotein- + 6-methyl-heptanoyl-ACP -> CO2 + ACP + 8-methyl-3-oxo-nonanoyl-ACP  (cytosol)
   Genes: (1590_._148_._peg_._1493 or 1590_._148_._peg_._613) and 1590_._148_._peg_._609

201. guanylate kinase (GMP:dATP)
   H+ + dATP + GMP <-> GDP + dADP  (cytosol)
   Genes: 1590_._148_._peg_._661

202. rxn03282, EC 1.1.1.1
   NAD + 5beta-Cholestane-3alpha,7alpha,26-triol <-> NADH + H+ + 3alpha,7alpha-Dihydroxy-5beta-cholestan-26-al  (cytosol)
   Genes: 1590_._148_._peg_._1726 or 1590_._148_._peg_._2045 or 1590_._148_._peg_._2868 or 1590_._148_._peg_._3013 or 1590_._148_._peg_._3097 or 1590_._148_._peg_._618

203. Isomaltose 6-alpha-D-glucanohydrolase, EC 3.2.1.10
   H2O + Brachiose -> 2 D-Glucose  (cytosol)
   Genes: 1590_._148_._peg_._1852 or 1590_._148_._peg_._1855 or 1590_._148_._peg_._1870 or 1590_._148_._peg_._2078

204. RNA transcription
   -> RNA transcription  (cytosol)
   Genes: 1590_._148_._peg_._1131 and 1590_._148_._peg_._1163 and 1590_._148_._peg_._1164 and 1590_._148_._peg_._1989 and 1590_._148_._peg_._1990 and 1590_._148_._peg_._2024 and 1590_._148_._peg_._303 and 1590_._148_._peg_._357 and 1590_._148_._peg_._644

205. farnesyl-diphosphate:farnesyl-diphosphate farnesyltransferase (4,4'-diapophytoene forming), EC 2.5.1.96
   2 PPi + 2 H+ + Dehydrosqualene -> 2 Farnesyldiphosphate  (cytosol)
   Genes: 1590_._148_._peg_._3194

206. N-Methylhexanamide amidohydrolase, EC 3.5.1.39
   H2O + N-Methylhexanamide <-> Methanamine + Hexanoate  (cytosol)
   Genes: 1590_._148_._peg_._2392

207. CDP-diacylglycerol synthetase (n-C12:0), EC 2.7.7.41
   CTP + 1,2-didodecanoyl-sn-glycerol 3-phosphate <-> PPi + H+ + CDP-1,2-didodecanoylglycerol  (cytosol)
   Genes: 1590_._148_._peg_._296

208. alpha-D-Hexose 1-phosphate 1,6-phosphomutase, EC 5.4.2.2
   alpha-D-Hexose 1-phosphate <-> alpha-D-Hexose 6-phosphate  (cytosol)
   Genes: 1590_._148_._peg_._1963 or 1590_._148_._peg_._1995

209. Acetyl-CoA:maltose O-acetyltransferase, EC 2.3.1.79
   Acetyl-CoA + Maltose -> CoA + Acetyl-maltose  (cytosol)
   Genes: 1590_._148_._peg_._2136

210. isotetradecanoyl-lipoteichoic acid synthesis (n=24), unlinked, D-alanine substituted
   24 ATP + 24 D-Alanine + Isotetradecanoyllipoteichoic acid (n=24), linked, unsubstituted -> 24 PPi + 24 AMP + 48 H+ + Isotetradecanoyllipoteichoic acid (n=24), linked, D-alanine substituted  (cytosol)
   Genes: 1590_._148_._peg_._326

211. aminopeptidase, EC 3.4.13.18
   H2O + Ala-Leu -> L-Alanine + L-Leucine  (cytosol)
   Genes: 1590_._148_._peg_._1796 or 1590_._148_._peg_._677

212. Secondary_alcohol:NAD+ oxidoreductase, EC 1.1.1.1
   NAD + Secondary alcohol <-> NADH + H+ + Ketone  (cytosol)
   Genes: 1590_._148_._peg_._1726 or 1590_._148_._peg_._2045 or 1590_._148_._peg_._2868 or 1590_._148_._peg_._3013 or 1590_._148_._peg_._3097 or 1590_._148_._peg_._618

213. myristoyl-lipoteichoic acid synthesis (n=24), linked, glucose substituted, EC 2.4.1.52
   24 UDP-glucose + Myristoyllipoteichoic acid (n=24), linked, unsubstituted <-> 24 UDP + Myristoyllipoteichoic acid (n=24), linked, glucose substituted  (cytosol)
   Genes: 1590_._148_._peg_._918 or 1590_._148_._peg_._919 or 1590_._148_._peg_._920 or 1590_._148_._peg_._926

214. Protein biosynthesis
   -> Protein biosynthesis  (cytosol)
   Genes: (1590_._148_._peg_._1143 or 1590_._148_._peg_._158) and (1590_._148_._peg_._1169 or 1590_._148_._peg_._1579) and (1590_._148_._peg_._1218 or 1590_._148_._peg_._551) and (1590_._148_._peg_._1470 or 1590_._148_._peg_._700) and 1590_._148_._peg_._1051 and 1590_._148_._peg_._1052 and 1590_._148_._peg_._1053 and 1590_._148_._peg_._1117 and 1590_._148_._peg_._1118 and 1590_._148_._peg_._1130 and 1590_._148_._peg_._1132 and 1590_._148_._peg_._1133 and 1590_._148_._peg_._1137 and 1590_._148_._peg_._1138 and 1590_._148_._peg_._1139 and 1590_._148_._peg_._1140 and 1590_._148_._peg_._1141 and 1590_._148_._peg_._1142 and 1590_._148_._peg_._1144 and 1590_._148_._peg_._1145 and 1590_._148_._peg_._1146 and 1590_._148_._peg_._1147 and 1590_._148_._peg_._1148 and 1590_._148_._peg_._1149 and 1590_._148_._peg_._1150 and 1590_._148_._peg_._1151 and 1590_._148_._peg_._1152 and 1590_._148_._peg_._1153 and 1590_._148_._peg_._1154 and 1590_._148_._peg_._1155 and 1590_._148_._peg_._1156 and 1590_._148_._peg_._1157 and 1590_._148_._peg_._1160 and 1590_._148_._peg_._1161 and 1590_._148_._peg_._1464 and 1590_._148_._peg_._1465 and 1590_._148_._peg_._1475 and 1590_._148_._peg_._1476 and 1590_._148_._peg_._1536 and 1590_._148_._peg_._1541 and 1590_._148_._peg_._1571 and 1590_._148_._peg_._1602 and 1590_._148_._peg_._1621 and 1590_._148_._peg_._182 and 1590_._148_._peg_._2013 and 1590_._148_._peg_._2015 and 1590_._148_._peg_._2017 and 1590_._148_._peg_._228 and 1590_._148_._peg_._229 and 1590_._148_._peg_._2372 and 1590_._148_._peg_._2410 and 1590_._148_._peg_._2419 and 1590_._148_._peg_._2813 and 1590_._148_._peg_._291 and 1590_._148_._peg_._339 and 1590_._148_._peg_._340 and 1590_._148_._peg_._347 and 1590_._148_._peg_._354 and 1590_._148_._peg_._355 and 1590_._148_._peg_._635 and 1590_._148_._peg_._639 and 1590_._148_._peg_._650 and 1590_._148_._peg_._657 and 1590_._148_._peg_._678 and 1590_._148_._peg_._680 and 1590_._148_._peg_._710 and 1590_._148_._peg_._711 and 1590_._148_._peg_._745 and 1590_._148_._peg_._746 and 1590_._148_._peg_._748 and 1590_._148_._peg_._861 and 1590_._148_._peg_._914

215. CDP-diacylglycerol synthetase (n-C16:1), EC 2.7.7.41
   CTP + 1,2-dihexadec-9-enoyl-sn-glycerol 3-phosphate <-> PPi + H+ + CDP-1,2-dihexadec-9-enoylglycerol  (cytosol)
   Genes: 1590_._148_._peg_._296

216. anteisopentadecanoyl-phosphatidate cytidylyltransferase, EC 2.7.7.41
   CTP + 1,2-dianteisopentadecanoyl-sn-glycerol 3-phosphate <-> PPi + H+ + CDP-1,2-dianteisopentadecanoylglycerol  (cytosol)
   Genes: 1590_._148_._peg_._296

217. palmitoyl-lipoteichoic acid synthesis (n=24), unlinked, D-alanine substituted
   24 ATP + 24 D-Alanine + Palmitoyllipoteichoic acid (n=24), linked, unsubstituted -> 24 PPi + 24 AMP + 48 H+ + Palmitoyllipoteichoic acid (n=24), linked, D-alanine substituted  (cytosol)
   Genes: 1590_._148_._peg_._326

218. isohexadecanoyl-lipoteichoic acid synthesis (n=24), unlinked, D-alanine substituted
   24 ATP + 24 D-Alanine + Isohexadecanoyllipoteichoic acid (n=24), linked, unsubstituted -> 24 PPi + 24 AMP + 48 H+ + Isohexadecanoyllipoteichoic acid (n=24), linked, D-alanine substituted  (cytosol)
   Genes: 1590_._148_._peg_._326

219. Maltodextrin glucosidase (dextrin)
   5 H2O + Dextrin -> 6 D-Glucose  (cytosol)
   Genes: 1590_._148_._peg_._1852 or 1590_._148_._peg_._1855 or 1590_._148_._peg_._1870 or 1590_._148_._peg_._2078

220. anteisopentadecanoyl-lipoteichoic acid synthesis (n=24), linked, glucose substituted, EC 2.4.1.52
   24 UDP-glucose + Anteisopentadecanoyllipoteichoic acid (n=24), linked, unsubstituted <-> 24 UDP + Anteisopentadecanoyllipoteichoic acid (n=24), linked, glucose substituted  (cytosol)
   Genes: 1590_._148_._peg_._918 or 1590_._148_._peg_._919 or 1590_._148_._peg_._920 or 1590_._148_._peg_._926

221. UDPglucosamine 4-epimerase, EC 5.1.3.16
   UDP-glucosamine <-> UDP-galactosamine  (cytosol)
   Genes: 1590_._148_._peg_._1443 or 1590_._148_._peg_._2202 or 1590_._148_._peg_._247

222. Arbutin 6-phosphate glucohydrolase, EC 3.2.1.86
   H2O + Arbutin-6P <-> D-glucose-6-phosphate + Quinol  (cytosol)
   Genes: 1590_._148_._peg_._1615 or 1590_._148_._peg_._2160 or 1590_._148_._peg_._2161 or 1590_._148_._peg_._2173 or 1590_._148_._peg_._2787 or 1590_._148_._peg_._2788 or 1590_._148_._peg_._2976 or 1590_._148_._peg_._3078 or 1590_._148_._peg_._852

223. trehalose 6-phosphate:phosphate b-D-glucosyltransferase, EC 2.4.1.216
   Phosphate + Trehalose 6-phosphate <-> D-glucose-6-phosphate + beta-D-Glucose 1-phosphate  (cytosol)
   Genes: 1590_._148_._peg_._1994

224. 6-phospho-beta-glucosidase
   H2O + Salicin-6P -> D-glucose-6-phosphate + Saligenin  (cytosol)
   Genes: 1590_._148_._peg_._1615 or 1590_._148_._peg_._2160 or 1590_._148_._peg_._2161 or 1590_._148_._peg_._2173 or 1590_._148_._peg_._2787 or 1590_._148_._peg_._2788 or 1590_._148_._peg_._2976 or 1590_._148_._peg_._3078 or 1590_._148_._peg_._852

225. citrate oxaloacetate-lyase (forming acetate from the pro-S carboxymethyl group of citrate), EC 4.1.3.6
   Citrate <-> Acetate + Oxaloacetate  (cytosol)
   Genes: 1590_._148_._peg_._1091 or 1590_._148_._peg_._1090 or 1590_._148_._peg_._1092

226. ATP:erythritol 4-phosphotransferase, EC 2.7.1.27
   ATP + Phycite <-> ADP + D-Erythritol 4-phosphate  (cytosol)
   Genes: 1590_._148_._peg_._1323 or 1590_._148_._peg_._1683

227. 3-Oxooctodecanoyl-ACP:malonyl-[acyl-carrier-protein] C-acyltransferase (decarboxylating), EC 2.3.1.0
   hexadecanoyl-acp + Malonyl-acyl-carrierprotein- -> CO2 + ACP + 3-Oxooctodecanoyl-ACP  (cytosol)
   Genes: (1590_._148_._peg_._1493 or 1590_._148_._peg_._613) and 1590_._148_._peg_._609

228. rxn04132
   H2O + 5-Hydroxyisourate -> CO2 + H+ + (R)-Allantoin  (cytosol)

229. L-Lactate dehydrogenase (menaquinone), EC 1.1.2.3
   L-Lactate + Menaquinone 8 -> Pyruvate + Menaquinol 8  (cytosol)
   Genes: 1590_._148_._peg_._1097 or 1590_._148_._peg_._1548 or 1590_._148_._peg_._1701 or 1590_._148_._peg_._2434 or 1590_._148_._peg_._970

230. anteisopentadecanoyl-lipoteichoic acid synthesis (n=24), unlinked, D-alanine substituted
   24 ATP + 24 D-Alanine + Anteisopentadecanoyllipoteichoic acid (n=24), linked, unsubstituted -> 24 PPi + 24 AMP + 47 H+ + Anteisopentadecanoyllipoteichoic acid (n=24), linked, D-alanine substituted  (cytosol)
   Genes: 1590_._148_._peg_._326

231. Se-Adenosylselenohomocysteine hydrolase, EC 3.3.1.1
   H2O + Se-Adenosylselenohomocysteine <-> Adenosine + Selenohomocysteine  (cytosol)
   Genes: 1590_._148_._peg_._621

232. L-Serine hydro-lyase (adding homocysteine), EC 4.2.1.22
   L-Serine + Selenohomocysteine <-> H2O + Selenocystathionine  (cytosol)
   Genes: 1590_._148_._peg_._1797

233. ATP:protein-L-histidine N(pi)-phosphotransferase, EC 2.7.13.1
   ATP + Protein histidine <-> ADP + H+ + Protein N-pros-phosphohistidine  (cytosol)
   Genes: 1590_._148_._peg_._1746 or 1590_._148_._peg_._1836 or 1590_._148_._peg_._2340

234. isotetradecanoyl-lipoteichoic acid synthesis (n=24), linked, glucose substituted, EC 2.4.1.52
   24 UDP-glucose + Isotetradecanoyllipoteichoic acid (n=24), linked, unsubstituted <-> 24 UDP + Isotetradecanoyllipoteichoic acid (n=24), linked, glucose substituted  (cytosol)
   Genes: 1590_._148_._peg_._918 or 1590_._148_._peg_._919 or 1590_._148_._peg_._920 or 1590_._148_._peg_._926

235. CDP-diacylglycerol synthetase (n-C18:1), EC 2.7.7.41
   CTP + 1,2-dioctadec-11-enoyl-sn-glycerol 3-phosphate <-> PPi + H+ + CDP-1,2-dioctadec-11-enoylglycerol  (cytosol)
   Genes: 1590_._148_._peg_._296

236. rxn06750, EC 2.4.99.8
   CMP-N-acetylneuraminate + GM2 <-> CMP + H+ + GD2  (cytosol)
   Genes: 1590_._148_._peg_._670

237. CDP-diacylglycerol synthetase (n-C16:0), EC 2.7.7.41
   CTP + 1,2-dihexadecanoyl-sn-glycerol 3-phosphate <-> PPi + H+ + CDP-1,2-dihexadecanoylglycerol  (cytosol)
   Genes: 1590_._148_._peg_._296

238. PPTT, EC 2.5.1.-, 2.5.1.33
   Isopentenyldiphosphate + pendp -> PPi + H+ + all-trans-Hexaprenyl diphosphate  (cytosol)
   Genes: (1590_._148_._peg_._1063 or 1590_._148_._peg_._1129) or 1590_._148_._peg_._1128

239. trans-hexaprenyltranstransferase, EC 2.5.1.-, 2.5.1.30
   Isopentenyldiphosphate + all-trans-Hexaprenyl diphosphate -> PPi + H+ + all-trans-Heptaprenyl diphosphate  (cytosol)
   Genes: (1590_._148_._peg_._1063 or 1590_._148_._peg_._1129) and 1590_._148_._peg_._1128

240. rxn12008, EC 2.5.1.-
   Isopentenyldiphosphate + all-trans-Heptaprenyl diphosphate -> PPi + H+ + Farnesylfarnesylgeraniol  (cytosol)

241. 4-methyl-trans-pent-2-enoyl-ACP:NAD+ oxidoreductase (A-specific), EC 1.3.1.0
   NADH + H+ + 4-methyl-trans-pent-2-enoyl-ACP -> NAD + 4-methyl-pentanoyl-ACP  (cytosol)
   Genes: 1590_._148_._peg_._603

242. 4-methyl-pentanoyl-ACP:malonyl-[acyl-carrier-protein] C-acyltransferase (decarboxylating), EC 2.3.1.0
   Malonyl-acyl-carrierprotein- + 4-methyl-pentanoyl-ACP -> CO2 + ACP + 6-methyl-3-oxo-heptanoyl-ACP  (cytosol)
   Genes: (1590_._148_._peg_._1493 or 1590_._148_._peg_._613) and 1590_._148_._peg_._609

243. 12-methyl-trans-tridec-2-enoyl-ACP:NAD+ oxidoreductase (A-specific), EC 1.3.1.0
   NADH + H+ + 12-methyl-trans-tridec-2-enoyl-ACP -> NAD + 12-methyl-tridecanoyl-ACP  (cytosol)
   Genes: 1590_._148_._peg_._603

244. 12-methyl-tridecanoyl-ACP:malonyl-[acyl-carrier-protein] C-acyltransferase (decarboxylating), EC 2.3.1.0
   Malonyl-acyl-carrierprotein- + 12-methyl-tridecanoyl-ACP -> CO2 + ACP + 14-methyl-3-oxo-pentadecanoyl-ACP  (cytosol)
   Genes: (1590_._148_._peg_._1493 or 1590_._148_._peg_._613) and 1590_._148_._peg_._609

245. [Protein]-L-serine epimerase, EC 5.1.1.16
   Protein serine <-> [Protein]-D-serine  (cytosol)
   Genes: 1590_._148_._peg_._2364

246. ADP:D-ribose-5-phosphate adenylyltransferase, EC 2.7.7.35
   ADP + ribose-5-phosphate <-> Phosphate + ADPribose  (cytosol)
   Genes: 1590_._148_._peg_._1787 or 1590_._148_._peg_._968

247. CMP-N-acetylneuraminate:alpha-N-acetylneuraminyl-2,3-beta-D-galactoside alpha-2,8-N-acetylneuraminyltransferase, EC 2.4.99.8
   CMP-N-acetylneuraminate + alpha-N-Acetylneuraminyl-2,3-beta-D-galactosyl-R <-> CMP + H+ + alpha-N-Acetylneuraminyl-2,8-alpha-N-acetylneuraminyl-2,3-beta-D- galactosyl-R  (cytosol)
   Genes: 1590_._148_._peg_._670

248. isohexadecanoyl-lipoteichoic acid synthesis (n=24), linked, glucose substituted, EC 2.4.1.52
   24 UDP-glucose + Isohexadecanoyllipoteichoic acid (n=24), linked, unsubstituted <-> 24 UDP + Isohexadecanoyllipoteichoic acid (n=24), linked, glucose substituted  (cytosol)
   Genes: 1590_._148_._peg_._918 or 1590_._148_._peg_._919 or 1590_._148_._peg_._920 or 1590_._148_._peg_._926

249. Lysolecithin 2,3-acylmutase, EC 5.4.1.1
   3-Lysolecithin <-> 2-Lysolecithin  (cytosol)
   Genes: 1590_._148_._peg_._1337

250. ADP:alpha-D-aldose-1-phosphate adenylyltransferase, EC 2.7.7.36
   ADP + beta-L-Aldose 1-phosphate <-> Phosphate + H+ + ADP-aldose  (cytosol)
   Genes: 1590_._148_._peg_._871

251. isopentadecanoyl-phosphatidate cytidylyltransferase, EC 2.7.7.41
   CTP + 1,2-diisopentadecanoyl-sn-glycerol 3-phosphate <-> PPi + H+ + CDP-1,2-diisopentadecanoylglycerol  (cytosol)
   Genes: 1590_._148_._peg_._296

252. Dihydrolipoamide:NAD+ oxidoreductase, EC 1.8.1.4
   NAD + Dihydrolipoamide <-> NADH + H+ + Lipoamide  (cytosol)
   Genes: 1590_._148_._peg_._209

253. 6-phospho-beta-D-glucosyl-(1->4)-D-glucose 6-phosphoglucohydrolase, EC 3.2.1.86
   H2O + cellobiose 6-phoshate -> D-Glucose + D-glucose-6-phosphate  (cytosol)
   Genes: (1590_._148_._peg_._1615 or 1590_._148_._peg_._2160 or 1590_._148_._peg_._2161 or 1590_._148_._peg_._2173 or 1590_._148_._peg_._2787 or 1590_._148_._peg_._2788 or 1590_._148_._peg_._2976 or 1590_._148_._peg_._3078 or 1590_._148_._peg_._852) or (1590_._148_._peg_._1615 or 1590_._148_._peg_._2160 or 1590_._148_._peg_._2161 or 1590_._148_._peg_._2173 or 1590_._148_._peg_._2787 or 1590_._148_._peg_._2788 or 1590_._148_._peg_._2976 or 1590_._148_._peg_._3078 or 1590_._148_._peg_._852)

254. 8-methyl-trans-non-2-enoyl-ACP:NAD+ oxidoreductase (A-specific), EC 1.3.1.0
   NADH + H+ + 8-methyl-trans-non-2-enoyl-ACP -> NAD + 8-methyl-nonanoyl-ACP  (cytosol)
   Genes: 1590_._148_._peg_._603

255. 8-methyl-nonanoyl-ACP:malonyl-[acyl-carrier-protein] C-acyltransferase (decarboxylating), EC 2.3.1.0
   Malonyl-acyl-carrierprotein- + 8-methyl-nonanoyl-ACP -> CO2 + ACP + 10-methyl-3-oxo-undecanoyl-ACP  (cytosol)
   Genes: (1590_._148_._peg_._1493 or 1590_._148_._peg_._613) and 1590_._148_._peg_._609

256. Undecaprenyl-diphospho-N-acetylmuramoyl-(N-acetylglucosamine)-, EC 6.3.1.2
   ATP + NH3 + Undecaprenyl-diphospho-N-acetylmuramoyl--N-acetylglucosamine-L-ala-D-glu-meso-2-6-diaminopimeloyl-D-ala-D-ala -> ADP + Phosphate + H+ + Undecaprenyl-diphospho-N-acetylmuramoyl-(N-acetylglucosamine)-L-alanyl-D-glutaminyl-meso-2,6-diaminopimeloyl-D-alanyl-D-alanine  (cytosol)
   Genes: 1590_._148_._peg_._689

257. CDP-glycerol:poly(glycerophosphate) glycerophosphotransferase, EC 2.7.8.12
   45 CDPglycerol + N-Acetyl-beta-D-mannosaminyl-1,4-N-acetyl-D- glucosaminyldiphosphoundecaprenol <-> 45 CMP + 45 H+ + Prenol-45n teichoic acid  (cytosol)
   Genes: 1590_._148_._peg_._1785

258. Poly(glycerol-phosphate) alpha-glucosyltransferase, EC 2.4.1.52
   45 UDP-glucose + Prenol-45n teichoic acid <-> 45 UDP + Prenol-45n teichoic acid-glucose substituted  (cytosol)
   Genes: 1590_._148_._peg_._918 or 1590_._148_._peg_._919 or 1590_._148_._peg_._920 or 1590_._148_._peg_._926

259. D-alanine-poly(phosphoribitol) ligase, EC 6.1.1.13
   45 ATP + 45 D-Alanine + Prenol-45n teichoic acid -> 45 PPi + 45 AMP + 90 H+ + Prenol-45n teichoic acid-alanine substituted  (cytosol)
   Genes: 1590_._148_._peg_._323 and 1590_._148_._peg_._324 and 1590_._148_._peg_._326

260. adenylate kinase (Inorganic triphosphate)
   AMP + Triphosphate <-> ADP + PPi  (cytosol)
   Genes: 1590_._148_._peg_._1135

261. rxn04133
   H2O + 5-Hydroxyisourate -> CO2 + H+ + Allantoin  (cytosol)

262. Acetamide amidohydrolase, EC 3.5.1.4
   H2O + Acetamide -> NH3 + Acetate  (cytosol)
   Genes: 1590_._148_._peg_._1622

263. hydrogen peroxide reductase (thioredoxin), EC 1.11.1.-
   H2O2 + trdrd -> 2 H2O + trdox  (cytosol)
   Genes: Thioredoxin or Thioredoxin or Thioredoxin or Thioredoxin

264. trans-Octodec-2-enoyl-ACP:NAD+ oxidoreductase (A-specific), EC 1.3.1.0
   NADH + H+ + trans-Octodec-2-enoyl-ACP -> NAD + Octodecanoyl-ACP  (cytosol)
   Genes: 1590_._148_._peg_._603

265. CDP-diacylglycerol synthetase (n-C14:0), EC 2.7.7.41
   CTP + 1,2-ditetradecanoyl-sn-glycerol 3-phosphate <-> PPi + H+ + CDP-1,2-ditetradecanoylglycerol  (cytosol)
   Genes: 1590_._148_._peg_._296

266. 2-dehydropantoate formaldehyde-lyase (3-methyl-2-oxobutanoate-forming), EC 2.1.2.11, 4.1.2.12
   2-Dehydropantoate <-> Formaldehyde + 3-Methyl-2-oxobutanoate  (cytosol)
   Genes: 1590_._148_._peg_._2734

267. formaldehyde:NAD+ oxidoreductase (mycothiol-formylating), EC 1.2.1.-, 1.2.1.66
   NAD + Formaldehyde + Mycothiol <-> NADH + H+ + S-Formylmycothiol  (cytosol)
   Genes: 1590_._148_._peg_._2615

268. rxn11584, EC 3.1.8.1
   H2O + Aryl dialkyl phosphate <-> H+ + Phenol + Dialkyl phosphate  (cytosol)
   Genes: 1590_._148_._peg_._1441

269. Lysophospholipase L1 (2-acylglycerophosphoglycerol, n-C18:0) (periplasm), EC 3.1.1.5
   H+ + ocdca + Glycerophosphoglycerol -> H2O + 1-Acyl-sn-glycero-3-phosphoglycerol octadecanoyl  (cytosol)

270. Phospholipase A2 (phosphatidylglycerol, n-C18:0) (periplasm), EC 3.1.1.4
   H+ + ocdca + 1-Acyl-sn-glycero-3-phosphoglycerol octadecanoyl -> H2O + Phosphatidylglycerol dioctadecanoyl  (cytosol)

271. stearoyl-cardiolipin synthase
   2 Phosphatidylglycerol dioctadecanoyl -> Glycerol + Stearoylcardiolipin (B. subtilis)  (cytosol)

272. TECA4S
   H2O + 30 UDP-glucose + 30 UDP-N-acetyl-D-galactosamine -> 30 UDP + 30 H+ + 30 UMP + tcam  (cytosol)

273. Lysophospholipase L2 (2-acylglycerophosphoethanolamine, n-C18:0), EC 3.1.1.5
   H+ + Glycerophosphoethanolamine + ocdca -> H2O + 2-Acyl-sn-glycero-3-phosphoethanolamine (n-C18:0)  (cytosol)

274. Phospholipase A1 (phosphatidylethanolamine, n-C18:0) (periplasm), EC 3.1.1.32
   H+ + ocdca + 2-Acyl-sn-glycero-3-phosphoethanolamine (n-C18:0) -> H2O + phosphatidylethanolamine dioctadecanoyl  (cytosol)

275. Adenosine 3',5'-bisphosphate 3'-phosphohydrolase, EC 3.1.3.7
   H2O + Adenosine 3-5-bisphosphate -> Phosphate + AMP  (cytosol)

276. 2-octaprenylphenol hydroxylase
   O2 + 2 2-Octaprenylphenol -> 2 2-Octaprenyl-6-hydroxyphenol  (cytosol)

277. 2-octaprenyl-6-methoxyphenol hydroxylase
   O2 + 2-Octaprenyl-6-methoxyphenol -> H2O + 2-Octaprenyl-6-methoxy-1,4-benzoquinone  (cytosol)

278. Methyltransferase, EC 2.1.1.-
   S-Adenosyl-L-methionine + Tetrahydropteroyltri-L-glutamate -> S-Adenosyl-homocysteine + H+ + 5-Methyltetrahydropteroyltri-L-glutamate  (cytosol)
   Genes: 1590_._148_._peg_._453 or 1590_._148_._peg_._873

279. S-Adenosyl-L-methionine:unsaturated-phospholipid methyltransferase (methenylating), EC 2.1.1.16
   S-Adenosyl-L-methionine + Phospholipid olefinic fatty acid <-> S-Adenosyl-homocysteine + H+ + Phospholipid methylene fatty acid  (cytosol)
   Genes: 1590_._148_._peg_._2242

280. S-adenosylmethione:2-demthylmenaquinone methyltransferase (menaquinone 7)
   S-Adenosyl-homocysteine + H+ + Menaquinone 7 -> S-Adenosyl-L-methionine + 2dmmq7  (cytosol)

281. 1,4-dihydroxy-2-naphthoate octaprenyltransferase
   NADH + CO2 + PPi + H+ + 2dmmq7 -> NAD + 1-4-Dihydroxy-2-naphthoate + all-trans-Heptaprenyl diphosphate  (cytosol)

282. ADP:alpha-D-aldose-1-phosphate adenylyltransferase, EC 2.7.7.36
   ADP + Glucose-1-phosphate <-> Phosphate + ADPglucose  (cytosol)
   Genes: 1590_._148_._peg_._871

283. glycogen synthase (ADPGlc), EC 2.4.1.21
   ADPglucose + glycogen(n-1) <-> ADP + Glycogen  (cytosol)
   Genes: 1590_._148_._peg_._2001

284. 1,4-alpha-glucan-branching enzyme
   Phosphate + Glycogen <-> Glucose-1-phosphate + glycogen(n-1)  (cytosol)
   Genes: 1590_._148_._peg_._2000

285. biotin-carboxyl-carrier-protein:carbon-dioxide ligase (ADP-forming), EC 6.3.4.14
   ATP + H2CO3 + Holo-[carboxylase] <-> ADP + Phosphate + H+ + Carboxybiotin-carboxyl-carrier protein  (cytosol)
   Genes: (1590_._148_._peg_._1306 or 1590_._148_._peg_._1718) and (1590_._148_._peg_._1491 or 1590_._148_._peg_._606)

286. Acetyl-CoA:carbon-dioxide ligase (ADP-forming), EC 6.4.1.2
   Acetyl-CoA + Carboxybiotin-carboxyl-carrier protein -> Malonyl-CoA + Holo-[carboxylase]  (cytosol)
   Genes: (1590_._148_._peg_._1489 or 1590_._148_._peg_._604) and (1590_._148_._peg_._1490 or 1590_._148_._peg_._605)